Path2Models BMID000000141639: Fatty acid elongation
Organism: Sphaerochaeta globosa (strain ATCC BAA-1886 / DSM 22777 / Buddy)
2 reactions and 6 genes.
The model assigns no subsystems; reactions are grouped by the KEGG pathway of their KEGG reaction, so a group may be only a fragment of its pathway. Arrows are two-way because the pipeline did not curate directions.

1. butanoyl-CoA:acetyl-CoA C-butanoyltransferase, EC 2.3.1.155, 2.3.1.16, 2.3.1.9
   CoA + 3-oxohexanoyl-CoA ⇌ acetyl-CoA(4-) + butanoyl-CoA  (intracellular)
   Genes: SpiBuddy_2603
   KEGG R01177

2. Palmitoyl-CoA hydrolase, EC 3.1.2.2, 3.1.2.22
   H2O + palmitoyl-CoA ⇌ H(+) + palmitate + CoA  (intracellular)
   Genes: SpiBuddy_0867 or SpiBuddy_1753 or SpiBuddy_1756 or SpiBuddy_1775 or SpiBuddy_1942
   KEGG R01274